ATP biosynthesis in an organism or community that the file does not name
Subsystem of GCA_002925905.1 (dienerlab/2026_strain_course), a genome-scale metabolic model of an organism or community that the file does not name. It holds 3 reactions and 21 genes.

1. ATP phosphohydrolase (protein-secreting) (rxn00062_c0), EC 7.6.2.2
   H2O + ATP => Phosphate + H+ + ADP  (cytosol)
   Genes: PRDB01000001_1_243 or PRDB01000001_1_1299 or PRDB01000001_1_167 or PRDB01000001_1_233 or PRDB01000001_1_532 or PRDB01000001_1_770 or PRDB01000001_1_789 or PRDB01000002_1_342 or PRDB01000002_1_591 or PRDB01000003_1_26 or PRDB01000004_1_438 or PRDB01000007_1_65 or PRDB01000010_1_106 or PRDB01000010_1_107 or PRDB01000010_1_123 or PRDB01000011_1_78 or PRDB01000014_1_172 or PRDB01000015_1_107 or PRDB01000017_1_4 or PRDB01000017_1_65 or PRDB01000024_1_52

2. F(1)-ATPase (rxn08173_c0), EC 7.1.2.2
   Phosphate [cytosol] + ADP [cytosol] + 4 H+ [extracellular space] => H2O [cytosol] + 3 H+ [cytosol] + ATP [cytosol]
   Genes: PRDB01000001_1_243

3. ATP synthase (three protons for one ATP) (rxn13766_c0), EC 7.1.2.2
   H2O [cytosol] + 2 H+ [cytosol] + ATP [cytosol] => Phosphate [cytosol] + ADP [cytosol] + 3 H+ [extracellular space]
   Genes: PRDB01000001_1_243